Gut microbiome atlas model msp_0362: Benzoate degradation
Organism: Clostridium saudiense (metagenomic species pangenome msp_0362)
6 reactions.
The model file names no subsystems; reactions are grouped by the subsystem or pathway that their identifiers have in BiGG, VMH, KEGG or MetaCyc, so a group may be only a fragment of its pathway.

reaction | equation | compartment | EC | gene rule | PMID
rxn01452: (S)-3-Hydroxybutanoyl-CoA:NADP+ oxidoreductase | NADPH + H+ + Acetoacetyl-CoA → NADP + (S)-3-Hydroxybutyryl-CoA | cytosol | 1.1.1.157 | - | -
rxn02169: Glutaconyl-1-CoA carboxy-lyase | H+ + Glutaconyl-1-CoA → CO2 + Crotonyl-CoA | cytosol | 4.1.1.70 | - | -
rxn02483: 4-Carboxymuconolactone carboxy-lyase | H+ + 4-Carboxymuconolactone ⇌ CO2 + 3-oxoadipate-enol-lactone | cytosol | 4.1.1.44 | - | -
rxn02144: 4-Carboxymethylbut-3-en-4-olide enol-lactonohydrolase | H2O + 3-oxoadipate-enol-lactone → H+ + 3-Oxoadipate | cytosol | 3.1.1.24 | - | -
rxn02788: 4-oxalocrotonate tautomerase | 2-Hydroxymuconate → 4-Oxalocrotonate | cytosol | 5.3.2.- | - | -
rxn01894: 4-Oxalocrotonate carboxy-lyase | H+ + 4-Oxalocrotonate ⇌ CO2 + Oxopent-4-enoate | cytosol | 4.1.1.77 | - | -